Organism: Alistipes indistinctus YIT 12060
Category: Metabolite Pathway / Metabolic
Propagated by homology from SMP0000833

Summary
Asparagine is an amino acid used in protein synthesis, specifically the biosynthesis of glycoproteins. In E.coli, L-asparagine can be synthesized from L-aspartic acid by either utilizing asparagine synthetase B with L-glutamine or ammonia. Both reactions are driven by ATP however the reaction with ammonia utilizes both asparagine synthetase B and aspartate-ammonia ligase.

Pathway: Asparagine Biosynthesis (SMP0394356)